NP_bin_29_pep (JianfengLiu1/Biohydrogen_GEMs_iMeta): Oxidative Phosphorylation
Organism: an organism or community that the file does not name
11 reactions and 6 genes.
The model file names no subsystems; reactions are grouped by the subsystem or pathway that their identifiers have in BiGG, VMH, KEGG or MetaCyc, so a group may be only a fragment of its pathway.

1. ATP synthase (four protons for one ATP) (periplasm), EC 3.6.3.14
   ADP [cytosol] + 4 H+ [periplasm] + Phosphate [cytosol] <-> ATP [cytosol] + H2O [cytosol] + 3 H+ [cytosol]
   Genes: NP_bin_29_GM000455 or NP_bin_29_GM000456 or (NP_bin_29_GM000455 and NP_bin_29_GM000456)

2. NADH dehydrogenase (ubiquinone-8 )
   H+ + NADH + Ubiquinone-8 -> NAD+ + Ubiquinol-8  (cytosol)
   Genes: NP_bin_29_GM000622

3. NADH dehydrogenase (demethylmenaquinone-8 & 0 protons)
   2-Demethylmenaquinone 8 + H+ + NADH -> 2-Demethylmenaquinol 8 + NAD+  (cytosol)
   Genes: NP_bin_29_GM000622

4. NAD transhydrogenase, EC 1.6.1.1, 1.6.1.2, 1.6.1.3
   NAD+ + NADPH -> NADH + NADP+  (cytosol)
   Genes: NP_bin_29_GM000105

5. Quinol monooxygenase (Ubiquinol-8)
   2 O2 + Ubiquinol-8 -> 2 H+ + 2 Superoxide anion + Ubiquinone-8  (cytosol)

6. NAD(P) transhydrogenase (periplasm), EC 1.6.1.1
   2 H+ [periplasm] + NADH [cytosol] + NADP+ [cytosol] -> 2 H+ [cytosol] + NAD+ [cytosol] + NADPH [cytosol]
   Genes: NP_bin_29_GM000105

7. Thioredoxin reductase (NADPH), EC 1.6.4.5, 1.8.1.9
   H+ + NADPH + Oxidized thioredoxin -> NADP+ + Reduced thioredoxin  (cytosol)
   Genes: NP_bin_29_GM001225

8. NADH dehydrogenase (menaquinone-8 & 0 protons)
   H+ + Menaquinone 8 + NADH -> Menaquinol 8 + NAD+  (cytosol)
   Genes: NP_bin_29_GM000622

9. Quinol monooxygenase (menaquinol 8)
   Menaquinol 8 + 2 O2 -> 2 H+ + Menaquinone 8 + 2 Superoxide anion  (cytosol)

10. NADPH Quinone Reductase (Menaquinone-8)
   H+ + Menaquinone 8 + NADPH -> Menaquinol 8 + NADP+  (cytosol)
   Genes: NP_bin_29_GM000622 or NP_bin_29_GM000751

11. NADH dehydrogenase (menaquinone-8 & 3 protons) (periplasm), EC 1.6.5.3
   4 H+ [cytosol] + Menaquinone 8 [cytosol] + NADH [cytosol] -> 3 H+ [periplasm] + Menaquinol 8 [cytosol] + NAD+ [cytosol]

Genes: NP_bin_29_GM000455, NP_bin_29_GM000456, NP_bin_29_GM000622, NP_bin_29_GM000751, NP_bin_29_GM000105, NP_bin_29_GM001225